Pathway: Metabolic pathways - Trichoplax adhaerens (placozoan) (part 4 of 10)
KEGG pathway tad01100
Organism: Trichoplax adhaerens (placozoan) (Eukaryotes > Animals > other Eumetazoa > Placozoans)
Genes are placed on KEGG's reference pathway by orthology. The organism may not use every step.

## N-glycan precursor biosynthesis (module M00055, partly present)
12. From the substrate of step 1: Dolichyl phosphate <=> Dolichyl beta-D-glucosyl phosphate. UDP-glucose + Dolichyl phosphate <=> UDP + Dolichyl beta-D-glucosyl phosphate (R01005, EC 2.4.1.117). Catalysed by dolichyl-phosphate beta-glucosyltransferase: TRIADDRAFT_25674.
13. Dolichyl beta-D-glucosyl phosphate + (GlcNAc)2 (Man)9 (PP-Dol)1 <=> (Glc)1 (GlcNAc)2 (Man)9 (PP-Dol)1. Dolichyl D-glucosyl phosphate + G00007 <=> Dolichyl phosphate + G10598 (R06262, EC 2.4.1.267). Catalysed by alpha-1,3-glucosyltransferase: TRIADDRAFT_28993.
14. (Glc)1 (GlcNAc)2 (Man)9 (PP-Dol)1 <=> (Glc)2 (GlcNAc)2 (Man)9 (PP-Dol)1. Dolichyl D-glucosyl phosphate + G10598 <=> Dolichyl phosphate + G10599 (R06263, EC 2.4.1.265). Catalysed by alpha-1,3-glucosyltransferase: TRIADDRAFT_18456.
15. (Glc)2 (GlcNAc)2 (Man)9 (PP-Dol)1 <=> (Glc)3 (GlcNAc)2 (Man)9 (PP-Dol)1. Dolichyl D-glucosyl phosphate + G10599 <=> Dolichyl phosphate + G00008 (R06264, EC 2.4.1.256). Catalysed by alpha-1,2-glucosyltransferase: TRIADDRAFT_28403.

## Lysine degradation, lysine => saccharopine => acetoacetyl-CoA (module M00032, partly present)
1. L-Lysine <=> N6-(L-1,3-Dicarboxypropyl)-L-lysine. N6-(L-1,3-Dicarboxypropyl)-L-lysine + NADP+ + H2O <=> L-Lysine + 2-Oxoglutarate + NADPH + H+ (R00716, EC 1.5.1.8). Catalysed by alpha-aminoadipic semialdehyde synthase: TRIADDRAFT_36926.
2. N6-(L-1,3-Dicarboxypropyl)-L-lysine <=> L-2-Aminoadipate 6-semialdehyde. N6-(L-1,3-Dicarboxypropyl)-L-lysine + NAD+ + H2O <=> L-Glutamate + L-2-Aminoadipate 6-semialdehyde + NADH + H+ (R02313, EC 1.5.1.9). Catalysed by alpha-aminoadipic semialdehyde synthase: TRIADDRAFT_36926.
3. L-2-Aminoadipate 6-semialdehyde <=> L-2-Aminoadipate. L-2-Aminoadipate 6-semialdehyde + NAD+ + H2O <=> L-2-Aminoadipate + NADH + H+ (R03102, EC 1.2.1.31). Catalysed by aldehyde dehydrogenase family 7 member A1: TRIADDRAFT_35608. Alternatively: L-2-Aminoadipate 6-semialdehyde + NADP+ + H2O <=> L-2-Aminoadipate + NADPH + H+ (R03103, EC 1.2.1.31). Catalysed by aldehyde dehydrogenase family 7 member A1: TRIADDRAFT_35608.
4. L-2-Aminoadipate <=> 2-Oxoadipate. Reaction R01939. No gene is listed for this step.
5. 2-Oxoadipate + Enzyme N6-(lipoyl)lysine => [Dihydrolipoyllysine-residue succinyltransferase] S-glutaryldihydrolipoyllysine. 2-Oxoadipate + Enzyme N6-(lipoyl)lysine <=> [Dihydrolipoyllysine-residue succinyltransferase] S-glutaryldihydrolipoyllysine + CO2 (R01940, EC 1.2.4.-). Catalysed by 2-oxoadipate dehydrogenase E1 component: TRIADDRAFT_19360. Alternatively: 2-Oxoadipate + Thiamin diphosphate <=> 4-Carboxy-1-hydroxybutyryl-ThPP + CO2 (R13166, EC 1.2.4.-). Catalysed by 2-oxoadipate dehydrogenase E1 component: TRIADDRAFT_19360. Then: 4-Carboxy-1-hydroxybutyryl-ThPP + Enzyme N6-(lipoyl)lysine <=> [Dihydrolipoyllysine-residue succinyltransferase] S-glutaryldihydrolipoyllysine + Thiamin diphosphate (R13167, EC 1.2.4.-). Catalysed by 2-oxoadipate dehydrogenase E1 component: TRIADDRAFT_19360.
6. [Dihydrolipoyllysine-residue succinyltransferase] S-glutaryldihydrolipoyllysine => Glutaryl-CoA. Glutaryl-CoA + Enzyme N6-(dihydrolipoyl)lysine <=> CoA + [Dihydrolipoyllysine-residue succinyltransferase] S-glutaryldihydrolipoyllysine (R02571, EC 2.3.1.61). Catalysed by 2-oxoglutarate dehydrogenase E2 component (dihydrolipoamide succinyltransferase): TRIADDRAFT_61268.
  Alternative to steps 5-6: 2-Oxoadipate <=> Glutaryl-CoA. 2-Oxoadipate + CoA + NAD+ <=> Glutaryl-CoA + CO2 + NADH + H+ (R01933, EC 1.2.1.-). Catalysed by dihydrolipoyl dehydrogenase: TRIADDRAFT_63944; 2-oxoglutarate dehydrogenase E2 component (dihydrolipoamide succinyltransferase): TRIADDRAFT_61268; 2-oxoadipate dehydrogenase E1 component: TRIADDRAFT_19360.
7. New starting compound: Enzyme N6-(dihydrolipoyl)lysine <=> Enzyme N6-(lipoyl)lysine. Reaction R07618 (TRIADDRAFT_63944), as in step 6 of module M00009.
8. From the product of step 6: Glutaryl-CoA <=> Crotonoyl-CoA. Glutaryl-CoA + Electron-transferring flavoprotein <=> Crotonoyl-CoA + Reduced electron-transferring flavoprotein + CO2 (R02488, EC 1.3.8.6). Catalysed by glutaryl-CoA dehydrogenase: TRIADDRAFT_63329.
9. Crotonoyl-CoA <=> (S)-3-Hydroxybutanoyl-CoA. Reaction R03026 (TRIADDRAFT_52223, TRIADDRAFT_63801, TRIADDRAFT_58079), as in step 26 of module M00087.
10. (S)-3-Hydroxybutanoyl-CoA <=> Acetoacetyl-CoA. Reaction R01975 (TRIADDRAFT_63801), as in step 27 of module M00087.

## GPI-anchor biosynthesis, core oligosaccharide (module M00065, partly present)
1. 1-Phosphatidyl-D-myo-inositol <=> (GlcNAc)1 (Ino-P)1. UDP-N-acetyl-D-glucosamine + 1-Phosphatidyl-D-myo-inositol <=> UDP + G00143 (R05916, EC 2.4.1.198). Catalysed by phosphatidylinositol N-acetylglucosaminyltransferase subunit A: TRIADDRAFT_23147; phosphatidylinositol N-acetylglucosaminyltransferase subunit H: TRIADDRAFT_62038; phosphatidylinositol N-acetylglucosaminyltransferase subunit Q: TRIADDRAFT_53680; phosphatidylinositol N-acetylglucosaminyltransferase subunit P: TRIADDRAFT_57346; dolichol phosphate-mannose biosynthesis regulatory protein: TRIADDRAFT_21546.
2. (GlcNAc)1 (Ino-P)1 <=> (GlcN)1 (Ino-P)1. G00143 + H2O <=> G00144 + Acetate (R05917, EC 3.5.1.89). Catalysed by N-acetylglucosaminylphosphatidylinositol deacetylase: TRIADDRAFT_57271.
3. (GlcN)1 (Ino-P)1 <=> (GlcN)1 (Ino(acyl)-P)1. G00144 + Palmitoyl-CoA <=> G00145 + CoA (R05918, EC 2.3.-.-). Catalysed by glucosaminylphosphatidylinositol acyltransferase: TRIADDRAFT_28955.
4. (GlcN)1 (Ino(acyl)-P)1 <=> (GlcN)1 (Ino(acyl)-P)1 (Man)1. Dolichyl phosphate D-mannose + G00145 <=> Dolichyl phosphate + G00146 (R05919, EC 2.4.1.-). Catalysed by GPI mannosyltransferase 1 subunit M: TRIADDRAFT_49771; GPI mannosyltransferase 1 subunit X: TRIADDRAFT_53638.
5. (GlcN)1 (Ino(acyl)-P)1 (Man)1 <=> (GlcN)1 (Ino(acyl)-P)1 (Man)2. G00146 + Dolichyl phosphate D-mannose <=> G13128 + Dolichyl phosphate (R12350, EC 2.4.1.-). Catalysed by GPI mannosyltransferase 2: TRIADDRAFT_18645.
6. (GlcN)1 (Ino(acyl)-P)1 (Man)2 <=> (GlcN)1 (Ino(acyl)-P)1 (Man)2 (EtN)1 (P)1. G13128 + Phosphatidylethanolamine <=> G00148 + 1,2-Diacyl-sn-glycerol (R12351, EC 2.7.-.-). Catalysed by GPI ethanolamine phosphate transferase 1: TRIADDRAFT_18467.
7. (GlcN)1 (Ino(acyl)-P)1 (Man)2 (EtN)1 (P)1 <=> (GlcN)1 (Ino(acyl)-P)1 (Man)3 (EtN)1 (P)1. Dolichyl phosphate D-mannose + G00148 <=> Dolichyl phosphate + G00149 (R05922, EC 2.4.1.-). Catalysed by GPI mannosyltransferase 3: TRIADDRAFT_54751.
8. (GlcN)1 (Ino(acyl)-P)1 (Man)3 (EtN)1 (P)1 <=> (GlcN)1 (Ino(acyl)-P)1 (Man)3 (EtN)2 (P)2. Phosphatidylethanolamine + G00149 <=> 1,2-Diacyl-sn-glycerol + G13044 (R08107, EC 2.7.-.-). Catalysed by GPI ethanolamine phosphate transferase 2/3 subunit F: TRIADDRAFT_59237; GPI ethanolamine phosphate transferase 3 subunit O: TRIADDRAFT_22857.
9. (GlcN)1 (Ino(acyl)-P)1 (Man)3 (EtN)2 (P)2 <=> (GlcN)1 (Ino(acyl)-P)1 (Man)3 (EtN)3 (P)3. Phosphatidylethanolamine + G13044 <=> 1,2-Diacyl-sn-glycerol + G13152 (R12702, EC 2.7.-.-). Catalysed by GPI ethanolamine phosphate transferase 2/3 subunit F: TRIADDRAFT_59237; ethanolamine phosphate transferase 2 subunit G: TRIADDRAFT_57788.

## Photorespiration (module M00532, partly present)
1. D-Ribulose 1,5-bisphosphate <=> 2-Phosphoglycolate + 3-Phospho-D-glycerate. Reaction R03140. No gene is listed for this step.
2. 2-Phosphoglycolate <=> Glycolate. 2-Phosphoglycolate + H2O <=> Glycolate + Orthophosphate (R01334, EC 3.1.3.18). Catalysed by phosphoglycolate phosphatase: TRIADDRAFT_51940.
3. Glycolate + Oxygen <=> Glyoxylate + Hydrogen peroxide (R00475, EC 1.1.3.15). Catalysed by (S)-2-hydroxy-acid oxidase: TRIADDRAFT_50780, TRIADDRAFT_50856.
4. Hydrogen peroxide => Oxygen. 2 Hydrogen peroxide <=> Oxygen + 2 H2O (R00009, EC 1.11.1.6). Catalysed by catalase: TRIADDRAFT_63434, TRIADDRAFT_64400.
5. From the product of step 3: Glyoxylate + L-Glutamate <=> 2-Oxoglutarate + Glycine. Glycine + 2-Oxoglutarate <=> Glyoxylate + L-Glutamate (R00372, EC 2.6.1.44). Catalysed by alanine-glyoxylate transaminase / (R)-3-amino-2-methylpropionate-pyruvate transaminase: TRIADDRAFT_63204; alanine-glyoxylate transaminase / serine-glyoxylate transaminase / serine-pyruvate transaminase: TRIADDRAFT_26208.
  Alternative to step 5: Glyoxylate <=> Glycine. L-Alanine + Glyoxylate <=> Pyruvate + Glycine (R00369, EC 2.6.1.44). Catalysed by alanine-glyoxylate transaminase / (R)-3-amino-2-methylpropionate-pyruvate transaminase: TRIADDRAFT_63204; alanine-glyoxylate transaminase / serine-glyoxylate transaminase / serine-pyruvate transaminase: TRIADDRAFT_26208.
6. Glycine <=> L-Serine. Reaction R00945 (TRIADDRAFT_20682, TRIADDRAFT_53932), as in step 1 of module M00141.
7. L-Serine + Glyoxylate <=> Hydroxypyruvate + Glycine (R00588, EC 2.6.1.45). Catalysed by alanine-glyoxylate transaminase / serine-glyoxylate transaminase / serine-pyruvate transaminase: TRIADDRAFT_26208.
8. Hydroxypyruvate <=> D-Glycerate. D-Glycerate + NAD+ <=> Hydroxypyruvate + NADH + H+ (R01388, EC 1.1.1.81). Catalysed by glyoxylate/hydroxypyruvate reductase: TRIADDRAFT_18802, TRIADDRAFT_19940, TRIADDRAFT_63420. Alternatively: D-Glycerate + NADP+ <=> Hydroxypyruvate + NADPH + H+ (R01392, EC 1.1.1.79, 1.1.1.81). Catalysed by glyoxylate/hydroxypyruvate reductase: TRIADDRAFT_18802, TRIADDRAFT_19940, TRIADDRAFT_63420.
9. D-Glycerate <=> 3-Phospho-D-glycerate. Reaction R01514. No gene is listed for this step.
10. From the product of step 7: Glycine <=> Ammonia. Reaction R01221 (TRIADDRAFT_27926, TRIADDRAFT_63944, TRIADDRAFT_18436, TRIADDRAFT_37084), as in step 4 of module M00621.

## Tetrahydrofolate biosynthesis, GTP => THF (module M00126, partly present)
1. GTP <=> Formamidopyrimidine nucleoside triphosphate. Reaction R00428 (TRIADDRAFT_19344), as in step 1 of module M00842.
2. Formamidopyrimidine nucleoside triphosphate <=> 2,5-Diaminopyrimidine nucleoside triphosphate. Reaction R05046 (TRIADDRAFT_19344), as in step 2 of module M00842.
3. 2,5-Diaminopyrimidine nucleoside triphosphate <=> 2,5-Diamino-6-(5'-triphosphoryl-3',4'-trihydroxy-2'-oxopentyl)-amino-4-oxopyrimidine. Reaction R05048 (TRIADDRAFT_19344), as in step 3 of module M00842.
4. 2,5-Diamino-6-(5'-triphosphoryl-3',4'-trihydroxy-2'-oxopentyl)-amino-4-oxopyrimidine <=> 7,8-Dihydroneopterin 3'-triphosphate. Reaction R04639 (TRIADDRAFT_19344), as in step 4 of module M00842.
5. 7,8-Dihydroneopterin 3'-triphosphate <=> Dihydroneopterin phosphate. Reaction R04638. No gene is listed for this step.
6. Dihydroneopterin phosphate <=> 7,8-Dihydroneopterin. Reaction R04621. No gene is listed for this step.
  Alternative to steps 5-6: 7,8-Dihydroneopterin 3'-triphosphate <=> 7,8-Dihydroneopterin. 7,8-Dihydroneopterin 3'-triphosphate + 3 H2O <=> 7,8-Dihydroneopterin + 3 Orthophosphate (R04620, EC 3.1.3.1). Catalysed by alkaline phosphatase: TRIADDRAFT_22012, TRIADDRAFT_54134, TRIADDRAFT_54135; alkaline phosphatase D: TRIADDRAFT_54771.
7. 7,8-Dihydroneopterin <=> 6-(Hydroxymethyl)-7,8-dihydropterin. Reaction R03504. No gene is listed for this step.
8. 6-(Hydroxymethyl)-7,8-dihydropterin <=> 6-Hydroxymethyl-7,8-dihydropterin diphosphate. Reaction R03503. No gene is listed for this step.
9. From the product of step 7: 6-(Hydroxymethyl)-7,8-dihydropterin <=> Dihydropteroate. Reaction R03066. No gene is listed for this step.
10. From the product of step 8: 6-Hydroxymethyl-7,8-dihydropterin diphosphate <=> Dihydropteroate. Reaction R03067. No gene is listed for this step.
11. Dihydropteroate <=> Dihydrofolate. ATP + Dihydropteroate + L-Glutamate <=> ADP + Orthophosphate + Dihydrofolate (R02237, EC 6.3.2.17). Catalysed by folylpolyglutamate synthase: TRIADDRAFT_53217.
12. Dihydrofolate <=> Tetrahydrofolate. Tetrahydrofolate + NAD+ <=> Dihydrofolate + NADH + H+ (R00936, EC 1.5.1.3). Catalysed by dihydrofolate reductase: TRIADDRAFT_52382. Alternatively: Tetrahydrofolate + NADP+ <=> Dihydrofolate + NADPH + H+ (R00939, EC 1.5.1.3). Catalysed by dihydrofolate reductase: TRIADDRAFT_52382.

## Deoxyribonucleotide biosynthesis, ADP/GDP/CDP/UDP => dATP/dGTP/dCTP/dUTP (module M00053, partly present)
1. ADP <=> dADP. dADP + Thioredoxin disulfide + H2O <=> Thioredoxin + ADP (R02017, EC 1.17.4.1). Catalysed by ribonucleoside-diphosphate reductase subunit M1: TRIADDRAFT_50804.
2. dADP <=> dATP. ATP + dADP <=> ADP + dATP (R01137, EC 2.7.4.6). Catalysed by nucleoside-diphosphate kinase: TRIADDRAFT_49508, TRIADDRAFT_51403, TRIADDRAFT_58087; adenylate/nucleoside-diphosphate kinase: TRIADDRAFT_30390.
3. New starting compound: GDP <=> dGDP. dGDP + Thioredoxin disulfide + H2O <=> GDP + Thioredoxin (R02019, EC 1.17.4.1). Catalysed by ribonucleoside-diphosphate reductase subunit M1: TRIADDRAFT_50804.
4. dGDP <=> dGTP. ATP + dGDP <=> ADP + dGTP (R01857, EC 2.7.4.6). Catalysed by nucleoside-diphosphate kinase: TRIADDRAFT_49508, TRIADDRAFT_51403, TRIADDRAFT_58087; adenylate/nucleoside-diphosphate kinase: TRIADDRAFT_30390.
5. New starting compound: CDP <=> dCDP. dCDP + Thioredoxin disulfide + H2O <=> Thioredoxin + CDP (R02024, EC 1.17.4.1). Catalysed by ribonucleoside-diphosphate reductase subunit M1: TRIADDRAFT_50804.
6. dCDP <=> dCTP. ATP + dCDP <=> ADP + dCTP (R02326, EC 2.7.4.6). Catalysed by nucleoside-diphosphate kinase: TRIADDRAFT_49508, TRIADDRAFT_51403, TRIADDRAFT_58087; adenylate/nucleoside-diphosphate kinase: TRIADDRAFT_30390.
7. New starting compound: UDP <=> dUDP. dUDP + Thioredoxin disulfide + H2O <=> Thioredoxin + UDP (R02018, EC 1.17.4.1). Catalysed by ribonucleoside-diphosphate reductase subunit M1: TRIADDRAFT_50804.
8. dUDP <=> dUTP. ATP + dUDP <=> ADP + dUTP (R02331, EC 2.7.4.6). Catalysed by nucleoside-diphosphate kinase: TRIADDRAFT_49508, TRIADDRAFT_51403, TRIADDRAFT_58087; adenylate/nucleoside-diphosphate kinase: TRIADDRAFT_30390.

## Methionine salvage pathway (module M00034, partly present)
1. L-Methionine <=> S-Adenosyl-L-methionine. Reaction R00177 (TRIADDRAFT_25365, TRIADDRAFT_25402, TRIADDRAFT_64181), as in step 1 of module M00035.
2. S-Adenosyl-L-methionine <=> S-Adenosylmethioninamine. S-Adenosyl-L-methionine + H+ <=> S-Adenosylmethioninamine + CO2 (R00178, EC 4.1.1.50). Catalysed by S-adenosylmethionine decarboxylase: TRIADDRAFT_56768.
3. S-Adenosylmethioninamine <=> 5'-Methylthioadenosine. S-Adenosylmethioninamine + Putrescine <=> 5'-Methylthioadenosine + Spermidine (R01920, EC 2.5.1.16). Catalysed by spermidine synthase: TRIADDRAFT_57643.
4. 5'-Methylthioadenosine <=> 5-Methylthio-D-ribose. Reaction R01401. No gene is listed for this step.
5. 5-Methylthio-D-ribose <=> S-Methyl-5-thio-D-ribose 1-phosphate. Reaction R04143. No gene is listed for this step.
  Alternative to steps 4-5: 5'-Methylthioadenosine <=> S-Methyl-5-thio-D-ribose 1-phosphate. 5'-Methylthioadenosine + Orthophosphate <=> Adenine + S-Methyl-5-thio-D-ribose 1-phosphate (R01402, EC 2.4.2.28). Catalysed by 5'-methylthioadenosine phosphorylase: TRIADDRAFT_58826.
6. S-Methyl-5-thio-D-ribose 1-phosphate <=> S-Methyl-5-thio-D-ribulose 1-phosphate (R04420, EC 5.3.1.23). Catalysed by methylthioribose-1-phosphate isomerase: TRIADDRAFT_19292.
7. S-Methyl-5-thio-D-ribulose 1-phosphate <=> 2,3-Diketo-5-methylthiopentyl-1-phosphate. S-Methyl-5-thio-D-ribulose 1-phosphate <=> 2,3-Diketo-5-methylthiopentyl-1-phosphate + H2O (R07392, EC 4.2.1.109). Catalysed by methylthioribulose-1-phosphate dehydratase: TRIADDRAFT_64275.
8. 2,3-Diketo-5-methylthiopentyl-1-phosphate <=> 2-Hydroxy-3-keto-5-methylthiopentenyl-1-phosphate. Reaction R07393. No gene is listed for this step.
9. 2-Hydroxy-3-keto-5-methylthiopentenyl-1-phosphate <=> 1,2-Dihydroxy-5-(methylthio)pent-1-en-3-one. Reaction R07394. No gene is listed for this step.
10. 1,2-Dihydroxy-5-(methylthio)pent-1-en-3-one <=> 4-Methylthio-2-oxobutanoic acid. Reaction R07364. No gene is listed for this step.
11. 4-Methylthio-2-oxobutanoic acid <=> L-Methionine. 4-Methylthio-2-oxobutanoic acid + L-Glutamate <=> L-Methionine + 2-Oxoglutarate (R07396, EC 2.6.1.5). Catalysed by tyrosine aminotransferase: TRIADDRAFT_33190, TRIADDRAFT_35383.

## Heme biosynthesis, plants and bacteria, glutamate => heme (module M00121, partly present)
1. L-Glutamate <=> L-Glutamyl-tRNA(Glu). tRNA(Glu) + L-Glutamate + ATP <=> L-Glutamyl-tRNA(Glu) + Diphosphate + AMP (R05578, EC 6.1.1.17, 6.1.1.24). Catalysed by nondiscriminating glutamyl-tRNA synthetase: TRIADDRAFT_29866; bifunctional glutamyl/prolyl-tRNA synthetase: TRIADDRAFT_54976.
2. L-Glutamyl-tRNA(Glu) <=> (S)-4-Amino-5-oxopentanoate. Reaction R04109. No gene is listed for this step.
3. (S)-4-Amino-5-oxopentanoate <=> 5-Aminolevulinate. Reaction R02272. No gene is listed for this step.
4. 5-Aminolevulinate <=> Porphobilinogen. 2 5-Aminolevulinate <=> Porphobilinogen + 2 H2O (R00036, EC 4.2.1.24). Catalysed by porphobilinogen synthase: TRIADDRAFT_20853, TRIADDRAFT_50678.
5. Porphobilinogen <=> Hydroxymethylbilane. 4 Porphobilinogen + H2O <=> Hydroxymethylbilane + 4 Ammonia (R00084, EC 2.5.1.61). Catalysed by hydroxymethylbilane synthase: TRIADDRAFT_56012.
6. Hydroxymethylbilane <=> Uroporphyrinogen III. Reaction R03165. No gene is listed for this step.
7. Uroporphyrinogen III <=> Coproporphyrinogen III. Uroporphyrinogen III <=> Coproporphyrinogen III + 4 CO2 (R03197, EC 4.1.1.37). Catalysed by uroporphyrinogen decarboxylase: TRIADDRAFT_27497, TRIADDRAFT_27704.
8. Coproporphyrinogen III <=> Protoporphyrinogen IX. Coproporphyrinogen III + Oxygen <=> Protoporphyrinogen IX + 2 CO2 + 2 H2O (R03220, EC 1.3.3.3). Catalysed by coproporphyrinogen III oxidase: TRIADDRAFT_25736, TRIADDRAFT_50218.
9. Protoporphyrinogen IX <=> Protoporphyrin. Protoporphyrinogen IX + 3 Oxygen <=> Protoporphyrin + 3 Hydrogen peroxide (R03222, EC 1.3.3.4). Catalysed by protoporphyrinogen/coproporphyrinogen III oxidase: TRIADDRAFT_31028.
10. Protoporphyrin <=> Heme. Protoporphyrin + Fe2+ <=> Heme + 2 H+ (R00310, EC 4.98.1.1). Catalysed by protoporphyrin/coproporphyrin ferrochelatase: TRIADDRAFT_50124.

## NAD biosynthesis, tryptophan => quinolinate => NAD (module M00912, partly present)
1. L-Tryptophan <=> L-Formylkynurenine. L-Tryptophan + Oxygen <=> L-Formylkynurenine (R00678, EC 1.13.11.11). Catalysed by tryptophan 2,3-dioxygenase: TRIADDRAFT_25841, TRIADDRAFT_56158, TRIADDRAFT_56189.
2. L-Formylkynurenine <=> L-Kynurenine. Reaction R01959. No gene is listed for this step.
3. L-Kynurenine <=> 3-Hydroxy-L-kynurenine. L-Kynurenine + Oxygen + NADPH + H+ <=> 3-Hydroxy-L-kynurenine + NADP+ + H2O (R01960, EC 1.14.13.9). Catalysed by kynurenine 3-monooxygenase: TRIADDRAFT_24922.
4. 3-Hydroxy-L-kynurenine <=> 3-Hydroxyanthranilate. 3-Hydroxy-L-kynurenine + H2O <=> 3-Hydroxyanthranilate + L-Alanine (R02668, EC 3.7.1.3). Catalysed by kynureninase: TRIADDRAFT_28018, TRIADDRAFT_58136.
5. 3-Hydroxyanthranilate <=> 2-Amino-3-carboxymuconate semialdehyde. 3-Hydroxyanthranilate + Oxygen <=> 2-Amino-3-carboxymuconate semialdehyde (R02665, EC 1.13.11.6). Catalysed by 3-hydroxyanthranilate 3,4-dioxygenase: TRIADDRAFT_24699.
6. 2-Amino-3-carboxymuconate semialdehyde <=> Quinolinate. Quinolinate + H2O <=> 2-Amino-3-carboxymuconate semialdehyde (R04293). Non-enzymatic.
7. Quinolinate <=> Nicotinate D-ribonucleotide. Nicotinate D-ribonucleotide + Diphosphate + CO2 <=> Quinolinate + 5-Phospho-alpha-D-ribose 1-diphosphate (R03348, EC 2.4.2.19). Catalysed by nicotinate-nucleotide pyrophosphorylase (carboxylating): TRIADDRAFT_50087.
8. Nicotinate D-ribonucleotide <=> Deamino-NAD+. ATP + Nicotinate D-ribonucleotide <=> Diphosphate + Deamino-NAD+ (R03005, EC 2.7.7.1, 2.7.7.18). Catalysed by nicotinamide mononucleotide adenylyltransferase: TRIADDRAFT_28369.
9. Deamino-NAD+ <=> NAD+. ATP + Deamino-NAD+ + L-Glutamine + H2O <=> AMP + Diphosphate + NAD+ + L-Glutamate (R00257, EC 6.3.5.1). Catalysed by NAD+ synthase (glutamine-hydrolysing): TRIADDRAFT_54321.

## Ascorbate biosynthesis, animals, glucose-1P => ascorbate (module M00129, partly present)
1. D-Glucose 1-phosphate <=> UDP-glucose. Reaction R00289 (TRIADDRAFT_32175), as in step 3 of module M00549.
2. UDP-glucose <=> UDP-glucuronate. UDP-glucose + H2O + 2 NAD+ <=> UDP-glucuronate + 2 NADH + 2 H+ (R00286, EC 1.1.1.22). Catalysed by UDPglucose 6-dehydrogenase: TRIADDRAFT_57391.
3. UDP-glucuronate <=> beta-D-Glucuronoside. UDP-glucuronate + ROH <=> UDP + beta-D-Glucuronoside (R01383, EC 2.4.1.17). Catalysed by glucuronosyltransferase: TRIADDRAFT_13360, TRIADDRAFT_2130, TRIADDRAFT_22133, TRIADDRAFT_22929, TRIADDRAFT_30811, TRIADDRAFT_54143, TRIADDRAFT_54723, TRIADDRAFT_54724, TRIADDRAFT_54725, TRIADDRAFT_54728, TRIADDRAFT_56620, TRIADDRAFT_62079.
4. beta-D-Glucuronoside <=> D-Glucuronate. Reaction R01478. No gene is listed for this step.
5. D-Glucuronate <=> L-Gulonate. L-Gulonate + NADP+ <=> D-Glucuronate + NADPH + H+ (R01481, EC 1.1.1.2). Catalysed by alcohol dehydrogenase (NADP+): TRIADDRAFT_29280, TRIADDRAFT_34823, TRIADDRAFT_50776.
6. L-Gulonate <=> L-Gulono-1,4-lactone. L-Gulono-1,4-lactone + H2O <=> L-Gulonate (R02933, EC 3.1.1.17). Catalysed by gluconolactonase: TRIADDRAFT_54463.
7. L-Gulono-1,4-lactone => Ascorbate. L-Gulono-1,4-lactone + Oxygen <=> L-xylo-Hexulonolactone + Hydrogen peroxide (R03184, EC 1.1.3.8). Catalysed by L-gulonolactone oxidase: TRIADDRAFT_18858. Then: Ascorbate <=> L-xylo-Hexulonolactone (R00647). Non-enzymatic. Alternatively: L-Gulono-1,4-lactone + Oxygen <=> Ascorbate + Hydrogen peroxide (R10053, EC 1.1.3.8). Catalysed by L-gulonolactone oxidase: TRIADDRAFT_18858.

## De novo pyrimidine biosynthesis, glutamine (+ PRPP) => UMP (module M00051, partly present)
1. L-Glutamine <=> Carbamoyl phosphate. 2 ATP + L-Glutamine + HCO3- + H2O <=> 2 ADP + Orthophosphate + L-Glutamate + Carbamoyl phosphate (R00575, EC 6.3.5.5). Catalysed by carbamoyl-phosphate synthase / aspartate carbamoyltransferase / dihydroorotase: TRIADDRAFT_29177.
2. Carbamoyl phosphate <=> N-Carbamoyl-L-aspartate. Carbamoyl phosphate + L-Aspartate <=> Orthophosphate + N-Carbamoyl-L-aspartate (R01397, EC 2.1.3.2). Catalysed by carbamoyl-phosphate synthase / aspartate carbamoyltransferase / dihydroorotase: TRIADDRAFT_29177.
3. N-Carbamoyl-L-aspartate <=> (S)-Dihydroorotate. (S)-Dihydroorotate + H2O <=> N-Carbamoyl-L-aspartate (R01993, EC 3.5.2.3). Catalysed by carbamoyl-phosphate synthase / aspartate carbamoyltransferase / dihydroorotase: TRIADDRAFT_29177.
4. (S)-Dihydroorotate <=> Orotate. (S)-Dihydroorotate + Quinone <=> Orotate + Hydroquinone (R01868, EC 1.3.5.2). Catalysed by dihydroorotate dehydrogenase: TRIADDRAFT_20390.
5. Orotate + 5-Phospho-alpha-D-ribose 1-diphosphate <=> Orotidine 5'-phosphate. Orotidine 5'-phosphate + Diphosphate <=> Orotate + 5-Phospho-alpha-D-ribose 1-diphosphate (R01870, EC 2.4.2.10). Catalysed by uridine monophosphate synthetase: TRIADDRAFT_51535.
6. Orotidine 5'-phosphate <=> UMP. Orotidine 5'-phosphate <=> UMP + CO2 (R00965, EC 4.1.1.23). Catalysed by uridine monophosphate synthetase: TRIADDRAFT_51535.

## C5 isoprenoid biosynthesis, mevalonate pathway (module M00095, partly present)
1. Acetyl-CoA <=> Acetoacetyl-CoA. Reaction R00238 (TRIADDRAFT_60963, TRIADDRAFT_19473, TRIADDRAFT_50073, TRIADDRAFT_37427), as in step 28 of module M00087.
2. Acetoacetyl-CoA + Acetyl-CoA <=> (S)-3-Hydroxy-3-methylglutaryl-CoA. (S)-3-Hydroxy-3-methylglutaryl-CoA + CoA <=> Acetyl-CoA + H2O + Acetoacetyl-CoA (R01978, EC 2.3.3.10). Catalysed by hydroxymethylglutaryl-CoA synthase: TRIADDRAFT_27878.
3. (S)-3-Hydroxy-3-methylglutaryl-CoA <=> (R)-Mevalonate. (R)-Mevalonate + CoA + 2 NADP+ <=> (S)-3-Hydroxy-3-methylglutaryl-CoA + 2 NADPH + 2 H+ (R02082, EC 1.1.1.34). Catalysed by hydroxymethylglutaryl-CoA reductase (NADPH): TRIADDRAFT_37359.
4. (R)-Mevalonate <=> (R)-5-Phosphomevalonate. Reaction R02245. No gene is listed for this step.
5. (R)-5-Phosphomevalonate <=> (R)-5-Diphosphomevalonate. ATP + (R)-5-Phosphomevalonate <=> ADP + (R)-5-Diphosphomevalonate (R03245, EC 2.7.4.2). Catalysed by phosphomevalonate kinase: TRIADDRAFT_22239.
6. (R)-5-Diphosphomevalonate <=> Isopentenyl diphosphate. ATP + (R)-5-Diphosphomevalonate <=> ADP + Orthophosphate + Isopentenyl diphosphate + CO2 (R01121, EC 4.1.1.33). Catalysed by diphosphomevalonate decarboxylase: TRIADDRAFT_55561.
7. Isopentenyl diphosphate <=> Dimethylallyl diphosphate (R01123, EC 5.3.3.2). Catalysed by isopentenyl-diphosphate Delta-isomerase: TRIADDRAFT_22592.

## beta-Oxidation, peroxisome, tri/dihydroxycholestanoyl-CoA => choloyl/chenodeoxycholoyl-CoA (module M00862, partly present)
1. (25S)-3alpha,7alpha,12alpha-Trihydroxy-5beta-cholestan-26-oyl-CoA <=> (24E)-3alpha,7alpha,12alpha-Trihydroxy-5beta-cholest-24-enoyl-CoA. Reaction R08735. No gene is listed for this step.
2. (24E)-3alpha,7alpha,12alpha-Trihydroxy-5beta-cholest-24-enoyl-CoA <=> (24R,25R)-3alpha,7alpha,12alpha,24-Tetrahydroxy-5beta-cholestanoyl-CoA. (24R,25R)-3alpha,7alpha,12alpha,24-Tetrahydroxy-5beta-cholestanoyl-CoA <=> (24E)-3alpha,7alpha,12alpha-Trihydroxy-5beta-cholest-24-enoyl-CoA + H2O (R04813, EC 4.2.1.107). Catalysed by (3R)-3-hydroxyacyl-CoA dehydrogenase / 3a,7a,12a-trihydroxy-5b-cholest-24-enoyl-CoA hydratase / enoyl-CoA hydratase 2: TRIADDRAFT_19721.
3. (24R,25R)-3alpha,7alpha,12alpha,24-Tetrahydroxy-5beta-cholestanoyl-CoA <=> 3alpha,7alpha,12alpha-Trihydroxy-5beta-24-oxocholestanoyl-CoA. (24R,25R)-3alpha,7alpha,12alpha,24-Tetrahydroxy-5beta-cholestanoyl-CoA + NAD+ <=> 3alpha,7alpha,12alpha-Trihydroxy-5beta-24-oxocholestanoyl-CoA + NADH + H+ (R04812, EC 1.1.1.-). Catalysed by (3R)-3-hydroxyacyl-CoA dehydrogenase / 3a,7a,12a-trihydroxy-5b-cholest-24-enoyl-CoA hydratase / enoyl-CoA hydratase 2: TRIADDRAFT_19721.
4. 3alpha,7alpha,12alpha-Trihydroxy-5beta-24-oxocholestanoyl-CoA <=> Choloyl-CoA. Propanoyl-CoA + Choloyl-CoA <=> CoA + 3alpha,7alpha,12alpha-Trihydroxy-5beta-24-oxocholestanoyl-CoA (R03719, EC 2.3.1.176). Catalysed by sterol carrier protein 2: TRIADDRAFT_59384.
5. New starting compound: (25S)-3alpha,7alpha-Dihydroxy-5beta-cholestanoyl-CoA <=> (24E)-3alpha,7alpha-Dihydroxy-5beta-cholest-24-enoyl-CoA. Reaction R08740. No gene is listed for this step.
6. (24E)-3alpha,7alpha-Dihydroxy-5beta-cholest-24-enoyl-CoA <=> (24R,25R)-3alpha,7alpha,24-Trihydroxy-5beta-cholestanoyl-CoA. (24E)-3alpha,7alpha-Dihydroxy-5beta-cholest-24-enoyl-CoA + H2O <=> (24R,25R)-3alpha,7alpha,24-Trihydroxy-5beta-cholestanoyl-CoA (R04809, EC 4.2.1.107). Catalysed by (3R)-3-hydroxyacyl-CoA dehydrogenase / 3a,7a,12a-trihydroxy-5b-cholest-24-enoyl-CoA hydratase / enoyl-CoA hydratase 2: TRIADDRAFT_19721.
7. (24R,25R)-3alpha,7alpha,24-Trihydroxy-5beta-cholestanoyl-CoA <=> 3alpha,7alpha-Dihydroxy-5beta-24-oxocholestanoyl-CoA. (24R,25R)-3alpha,7alpha,24-Trihydroxy-5beta-cholestanoyl-CoA + NAD+ <=> 3alpha,7alpha-Dihydroxy-5beta-24-oxocholestanoyl-CoA + NADH + H+ (R04810, EC 1.1.1.-). Catalysed by (3R)-3-hydroxyacyl-CoA dehydrogenase / 3a,7a,12a-trihydroxy-5b-cholest-24-enoyl-CoA hydratase / enoyl-CoA hydratase 2: TRIADDRAFT_19721.
8. 3alpha,7alpha-Dihydroxy-5beta-24-oxocholestanoyl-CoA <=> Chenodeoxycholoyl-CoA. Propanoyl-CoA + Chenodeoxycholoyl-CoA <=> CoA + 3alpha,7alpha-Dihydroxy-5beta-24-oxocholestanoyl-CoA (R04811, EC 2.3.1.176). Catalysed by sterol carrier protein 2: TRIADDRAFT_59384.

## Malonate semialdehyde pathway, propanoyl-CoA => acetyl-CoA (module M00013, partly present)
1. Propanoyl-CoA <=> Propenoyl-CoA. Propanoyl-CoA + Oxygen <=> Propenoyl-CoA + Hydrogen peroxide (R12356, EC 1.3.3.6). Catalysed by acyl-CoA oxidase: TRIADDRAFT_18987, TRIADDRAFT_27529, TRIADDRAFT_27680, TRIADDRAFT_28074, TRIADDRAFT_34272, TRIADDRAFT_38001, TRIADDRAFT_61073, TRIADDRAFT_64114.
2. Propenoyl-CoA <=> 3-Hydroxypropionyl-CoA. 3-Hydroxypropionyl-CoA <=> Propenoyl-CoA + H2O (R03045, EC 4.2.1.17). Catalysed by enoyl-CoA hydratase: TRIADDRAFT_52223; enoyl-CoA hydratase / 3-hydroxyacyl-CoA dehydrogenase / 3,2-trans-enoyl-CoA isomerase: TRIADDRAFT_63801; enoyl-CoA hydratase / long-chain 3-hydroxyacyl-CoA dehydrogenase: TRIADDRAFT_58079.
3. 3-Hydroxypropionyl-CoA <=> 3-Hydroxypropanoate. 3-Hydroxypropanoate + CoA <=> 3-Hydroxypropionyl-CoA + H2O (R03158, EC 3.1.2.4). Catalysed by 3-hydroxyisobutyryl-CoA hydrolase: TRIADDRAFT_30551.
4. 3-Hydroxypropanoate <=> 3-Oxopropanoate. Reaction R01608. No gene is listed for this step.
5. 3-Oxopropanoate <=> Acetyl-CoA. 3-Oxopropanoate + CoA + NAD+ <=> Acetyl-CoA + CO2 + NADH + H+ (R00705, EC 1.2.1.18, 1.2.1.27). Catalysed by malonate-semialdehyde dehydrogenase (acetylating) / methylmalonate-semialdehyde dehydrogenase: TRIADDRAFT_36962. Alternatively: 3-Oxopropanoate + CoA + NADP+ <=> Acetyl-CoA + CO2 + NADPH + H+ (R00706, EC 1.2.1.18). Catalysed by malonate-semialdehyde dehydrogenase (acetylating) / methylmalonate-semialdehyde dehydrogenase: TRIADDRAFT_36962.
